Pathway: Propanoate metabolism - Bifidobacterium animalis subsp. animalis ATCC 25527
KEGG pathway bni00640
Organism: Bifidobacterium animalis subsp. animalis ATCC 25527 (Prokaryotes > Bacteria > Actinomycetota > Bifidobacterium)
Projected from a reference pathway through KEGG orthologs, so not all of it need apply to this organism.
Class: Metabolism > Carbohydrate metabolism

Reactions:
- Propanoyl-CoA => (S)-Methylmalonyl-CoA. ATP + Propanoyl-CoA + HCO3- <=> ADP + Orthophosphate + (S)-Methylmalonyl-CoA (R01859, EC 6.4.1.3). Catalysed by propionyl-CoA carboxylase beta subunit: BANAN_01645; acetyl-CoA/propionyl-CoA/long-chain acyl-CoA carboxylase, biotin carboxylase, biotin carboxyl carrier protein: BANAN_01640, BANAN_00725.
- Propanoyl phosphate <=> Propanoyl-CoA. Propanoyl-CoA + Orthophosphate <=> Propanoyl phosphate + CoA (R00921, EC 2.3.1.8). Catalysed by phosphate acetyltransferase: BANAN_04805.
- 2-Oxobutanoate <=> Propanoyl-CoA. 2-Oxobutanoate + CoA <=> Propanoyl-CoA + Formate (R06987, EC 2.3.1.54). Catalysed by formate C-acetyltransferase: BANAN_05325.
- Enzyme N6-(dihydrolipoyl)lysine => Enzyme N6-(lipoyl)lysine. Enzyme N6-(dihydrolipoyl)lysine + NAD+ <=> Enzyme N6-(lipoyl)lysine + NADH + H+ (R07618, EC 1.8.1.4). Catalysed by dihydrolipoyl dehydrogenase: BANAN_03480.
- Propanoate <=> Propanoyl phosphate. ATP + Propanoate <=> ADP + Propanoyl phosphate (R01353, EC 2.7.2.1). Catalysed by acetate kinase: BANAN_04810.
- Acetyl-CoA => Malonyl-CoA. ATP + Acetyl-CoA + HCO3- <=> ADP + Orthophosphate + Malonyl-CoA (R00742, EC 6.4.1.2). Catalysed by acetyl-CoA/propionyl-CoA/long-chain acyl-CoA carboxylase, biotin carboxylase, biotin carboxyl carrier protein: BANAN_01640, BANAN_00725.
- Succinate <=> Succinyl-CoA. ATP + Succinate + CoA <=> ADP + Orthophosphate + Succinyl-CoA (R00405, EC 6.2.1.5). Catalysed by succinyl-CoA synthetase alpha subunit: BANAN_04030; succinyl-CoA synthetase beta subunit: BANAN_04035.
- 2-Hydroxybutanoic acid <=> 2-Oxobutanoate. 2-Hydroxybutanoic acid + NAD+ <=> 2-Oxobutanoate + NADH + H+ (R01000, EC 1.1.1.27). Catalysed by L-lactate dehydrogenase: BANAN_05930, BANAN_01665.
